One subsystem of Lactobacillus reuteri strain KLR1002 (Tjmoutinho/Lactobacillus), a genome-scale metabolic model of Limosilactobacillus reuteri: 7 reactions and 7 genes.
The model file names no subsystems; reactions are grouped by the subsystem or pathway that their identifiers have in BiGG, VMH, KEGG or MetaCyc, so a group may be only a fragment of its pathway.

1. ATP:4-amino-5-hydroxymethyl-2-methylpyrimidine 5-phosphotransferase, EC 2.7.1.49
   ATP + Toxopyrimidine <=> ADP + H+ + 4-Amino-5-phosphomethyl-2-methylpyrimidine  (cytosol)
   Genes: 1598_._294_._peg_._2492 or 1598_._294_._peg_._923

2. ATP:4-amino-2-methyl-5-phosphomethylpyrimidine phosphotransferase, EC 2.7.4.7
   ATP + H+ + 4-Amino-5-phosphomethyl-2-methylpyrimidine <=> ADP + 4-Amino-2-methyl-5-diphosphomethylpyrimidine  (cytosol)
   Genes: 1598_._294_._peg_._2492 or 1598_._294_._peg_._923

3. 2-methyl-4-amino-5-hydroxymethylpyrimidine-diphosphate:4-methyl-5-(2-phosphoethyl)-thiazole 2-methyl-4-aminopyridine-5-methenyltransferase, EC 2.5.1.3
   4-Methyl-5--2-phosphoethyl-thiazole + 4-Amino-2-methyl-5-diphosphomethylpyrimidine <=> PPi + Thiamine phosphate  (cytosol)
   Genes: 1598_._294_._peg_._2493

4. ATP:thiamin-phosphate phosphotransferase, EC 2.7.4.16
   ATP + H+ + Thiamine phosphate <=> ADP + TPP  (cytosol)
   Genes: 1598_._294_._peg_._1096

5. ATP:thiamine diphosphotransferase, EC 2.7.6.2
   ATP + Thiamin <=> AMP + TPP + H+  (cytosol)
   Genes: 1598_._294_._peg_._2457

6. 1-Deoxy-D-xylulose-5-phosphate pyruvate-lyase (carboxylating), EC 2.2.1.7
   Pyruvate + H+ + Glyceraldehyde3-phosphate => CO2 + 1-deoxy-D-xylulose5-phosphate  (cytosol)
   Genes: 1598_._294_._peg_._1672

7. ATP:4-methyl-5-(2-hydroxyethyl)-thiazole 2-phosphotransferase, EC 2.7.1.50
   ATP + 4-Methyl-5--2-hydroxyethyl-thiazole <=> ADP + H+ + 4-Methyl-5--2-phosphoethyl-thiazole  (cytosol)
   Genes: 1598_._294_._peg_._2491

Subsystem: Thiamine metabolism